One subsystem of Gut microbiome atlas model msp_0844c, a genome-scale metabolic model of Campylobacter concisus 2 (metagenomic species pangenome msp_0844c): 44 reactions.
The model file names no subsystems; reactions are grouped by the subsystem or pathway that their identifiers have in BiGG, VMH, KEGG or MetaCyc, so a group may be only a fragment of its pathway.

- ATP + Acetyl-CoA + H2CO3 ⇌ ADP + Phosphate + H+ + Malonyl-CoA in the cytosol. Acetyl-CoA:carbon-dioxide ligase (ADP-forming) (EC 6.4.1.2), no gene assigned.
- Malonyl-CoA + ACP ⇌ CoA + Malonyl-acyl-carrierprotein- in the cytosol. malonyl-ACP:[acyl-carrier-protein] transferase (EC 2.3.1.0, 2.3.1.39, 2.3.1.85, 2.3.1.86), no gene assigned.
- H+ + Octanoyl-ACP + Malonyl-acyl-carrierprotein- → CO2 + 3-oxodecanoyl-acp + ACP in the cytosol. Octanoyl-[acyl-carrier protein]:malonyl-[acyl-carrier-protein] (EC 2.3.1.41, 2.3.1.85, 2.3.1.86, 2.3.1.179, 2.3.1.180), no gene assigned.
- NADPH + H+ + 3-oxodecanoyl-acp → NADP + (R)-3-Hydroxydecanoyl-[acyl-carrier protein] in the cytosol. (3R)-3-Hydroxydecanoyl-[acyl-carrier-protein]:NADP+ oxidoreductase (EC 1.1.1.100, 2.3.1.85, 2.3.1.86), no gene assigned.
- (R)-3-Hydroxydecanoyl-[acyl-carrier protein] ⇌ H2O + (2E)-Decenoyl-[acp] in the cytosol. (3R)-3-Hydroxybutanoyl-[acyl-carrier-protein] hydro-lyase (EC 2.3.1.85, 2.3.1.86, 4.2.1.58, 4.2.1.60, 4.2.1.61), no gene assigned.
- NADH + H+ + (2E)-Decenoyl-[acp] → NAD + Decanoyl-ACP in the cytosol. Decanoyl-[acyl-carrier protein]:malonyl-CoA (EC 1.3.1.9, 2.3.1.86), no gene assigned.
- H+ + Decanoyl-ACP + Malonyl-acyl-carrierprotein- → CO2 + 3-oxododecanoyl-acp + ACP in the cytosol. Decanoyl-[acyl-carrier protein]:malonyl-[acyl-carrier-protein] (EC 2.3.1.41, 2.3.1.85, 2.3.1.86, 2.3.1.179, 2.3.1.180), no gene assigned.
- NADPH + H+ + 3-oxododecanoyl-acp → NADP + D-3-Hydroxydodecanoyl-[acp] in the cytosol. (3R)-3-Hydroxydodecanoyl-[acyl-carrier-protein]:NADP+ oxidoreductase (EC 1.1.1.100, 2.3.1.85, 2.3.1.86), no gene assigned.
- D-3-Hydroxydodecanoyl-[acp] ⇌ H2O + (2E)-Dodecenoyl-[acp] in the cytosol. (3R)-3-Hydroxybutanoyl-[acyl-carrier-protein] hydro-lyase (EC 2.3.1.85, 2.3.1.86, 4.2.1.58, 4.2.1.60, 4.2.1.61), no gene assigned.
- NADH + H+ + (2E)-Dodecenoyl-[acp] → NAD + Dodecanoyl-ACP in the cytosol. Dodecanoyl-[acyl-carrier protein]:malonyl-CoA (EC 1.3.1.9, 2.3.1.86), no gene assigned.
- H+ + Dodecanoyl-ACP + Malonyl-acyl-carrierprotein- → CO2 + 3-oxotetradecanoyl-acp + ACP in the cytosol. dodecanoyl-[acyl-carrier-protein]:malonyl-[acyl-carrier-protein] (EC 2.3.1.41, 2.3.1.85, 2.3.1.86, 2.3.1.179, 2.3.1.180), no gene assigned.
- NADPH + H+ + 3-oxotetradecanoyl-acp → NADP + HMA in the cytosol. (3R)-3-Hydroxytetradecanoyl-[acyl-carrier-protein]:NADP+ (EC 1.1.1.100, 2.3.1.85, 2.3.1.86), no gene assigned.
- HMA ⇌ H2O + (2E)-Tetradecenoyl-[acp] in the cytosol. (3R)-3-Hydroxypalmitoyl-[acyl-carrier-protein] hydro-lyase (EC 2.3.1.85, 2.3.1.86, 4.2.1.61), no gene assigned.
- NADH + H+ + (2E)-Tetradecenoyl-[acp] → NAD + Myristoyl-ACP in the cytosol. Tetradecanoyl-[acyl-carrier protein]:malonyl-CoA (EC 1.3.1.9, 2.3.1.86), no gene assigned.
- H+ + Myristoyl-ACP + Malonyl-acyl-carrierprotein- → CO2 + 3-oxohexadecanoyl-acp + ACP in the cytosol. Tetradecanoyl-[acyl-carrier protein]:malonyl-[acyl-carrier-protein] (EC 2.3.1.41, 2.3.1.85, 2.3.1.86, 2.3.1.179, 2.3.1.180), no gene assigned.
- NADPH + H+ + 3-oxohexadecanoyl-acp → NADP + R-3-hydroxypalmitoyl-acyl-carrierprotein- in the cytosol. (3R)-3-Hydroxypalmitoyl-[acyl-carrier-protein]:NADP+ oxidoreductase (EC 1.1.1.100, 2.3.1.85, 2.3.1.86), no gene assigned.
- R-3-hydroxypalmitoyl-acyl-carrierprotein- ⇌ H2O + (2E)-Hexadecenoyl-[acp] in the cytosol. (3R)-3-Hydroxypalmitoyl-[acyl-carrier-protein] hydro-lyase (EC 2.3.1.85, 2.3.1.86, 4.2.1.61), no gene assigned.
- NADH + H+ + (2E)-Hexadecenoyl-[acp] → NAD + hexadecanoyl-acp in the cytosol. Hexadecanoyl-[acyl-carrier protein]:malonyl-CoA (EC 1.3.1.9, 2.3.1.86), no gene assigned.
- NADPH + H+ + (2E)-Hexadecenoyl-[acp] → NADP + hexadecanoyl-acp in the cytosol. Hexadecanoyl-[acyl-carrier protein:malonyl-CoA (EC 1.3.1.10, 2.3.1.85), no gene assigned.
- NADPH + H+ + (2E)-Tetradecenoyl-[acp] → NADP + Myristoyl-ACP in the cytosol. Tetradecanoyl-[acyl-carrier protein]:malonyl-CoA (EC 1.3.1.10, 2.3.1.85), no gene assigned.
- H2O + Dodecanoyl-ACP → H+ + ddca + ACP in the cytosol. Dodecanoyl-[acyl-carrier-protein] hydrolase (EC 3.1.2.21, 3.1.2.14), no gene assigned.
- NADPH + H+ + (2E)-Dodecenoyl-[acp] → NADP + Dodecanoyl-ACP in the cytosol. Dodecanoyl-[acyl-carrier protein]: malonyl-CoA (EC 1.3.1.10, 2.3.1.85), no gene assigned.
- H2O + Decanoyl-ACP → H+ + Decanoate + ACP in the cytosol. fatty-acyl-ACP hydrolase (EC 3.1.2.14, 3.1.2.-), no gene assigned.
- NADPH + H+ + (2E)-Decenoyl-[acp] → NADP + Decanoyl-ACP in the cytosol. Decanoyl-[acyl-carrier protein]:malonyl-CoA (EC 1.3.1.10, 2.3.1.85), no gene assigned.
- H+ + Butyryl-ACP + Malonyl-acyl-carrierprotein- → CO2 + 3-Oxohexanoyl-[acp] + ACP in the cytosol. butyryl-[acyl-carrier protein]:malonyl-[acyl-carrier-protein] (EC 2.3.1.41, 2.3.1.85, 2.3.1.86, 2.3.1.179, 2.3.1.180), no gene assigned.
- NADPH + H+ + 3-Oxohexanoyl-[acp] → NADP + D-3-Hydroxyhexanoyl-[acp] in the cytosol. (3R)-3-Hydroxyhexanoyl-[acyl-carrier-protein]:NADP+ oxidoreductase (EC 1.1.1.100, 2.3.1.85, 2.3.1.86), no gene assigned.
- D-3-Hydroxyhexanoyl-[acp] ⇌ H2O + (2E)-Hexenoyl-[acp] in the cytosol. (3R)-3-Hydroxybutanoyl-[acyl-carrier-protein] hydro-lyase (EC 2.3.1.85, 2.3.1.86, 4.2.1.58), no gene assigned.
- NADH + H+ + (2E)-Hexenoyl-[acp] → NAD + Hexanoyl-ACP in the cytosol. Hexanoyl-[acyl-carrier protein]:malonyl-CoA (EC 1.3.1.9, 2.3.1.86), no gene assigned.
- H+ + Hexanoyl-ACP + Malonyl-acyl-carrierprotein- → CO2 + 3-oxooctanoyl-acp + ACP in the cytosol. hexanoyl-[acyl-carrier protein]:malonyl-[acyl-carrier-protein] (EC 2.3.1.41, 2.3.1.85, 2.3.1.86, 2.3.1.179, 2.3.1.180), no gene assigned.
- NADPH + H+ + 3-oxooctanoyl-acp → NADP + (R)-3-Hydroxyoctanoyl-[acyl-carrier protein] in the cytosol. (3R)-3-Hydroxyoctanoyl-[acyl-carrier-protein]:NADP+ oxidoreductase (EC 1.1.1.100, 2.3.1.85, 2.3.1.86), no gene assigned.
- (R)-3-Hydroxyoctanoyl-[acyl-carrier protein] ⇌ H2O + (2E)-Octenoyl-[acp] in the cytosol. (3R)-3-Hydroxybutanoyl-[acyl-carrier-protein] hydro-lyase (EC 2.3.1.85, 2.3.1.86, 4.2.1.58, 4.2.1.59, 4.2.1.61), no gene assigned.
- NADH + H+ + (2E)-Octenoyl-[acp] → NAD + Octanoyl-ACP in the cytosol. Octanoyl-[acyl-carrier protein]:malonyl-CoA (EC 1.3.1.9, 2.3.1.86), no gene assigned.
- H2O + Octanoyl-ACP → H+ + octanoate + ACP in the cytosol. fatty-acyl-ACP hydrolase (EC 3.1.2.14, 3.1.2.-), no gene assigned.
- NADPH + H+ + (2E)-Octenoyl-[acp] → NADP + Octanoyl-ACP in the cytosol. Octanoyl-[acyl-carrier protein]:malonyl-CoA (EC 1.3.1.10, 2.3.1.85), no gene assigned.
- NADPH + H+ + (2E)-Hexenoyl-[acp] → NADP + Hexanoyl-ACP in the cytosol. Hexanoyl-[acyl-carrier protein]:oxoacyl- and enoyl-reducing and (EC 1.3.1.10, 2.3.1.85), no gene assigned.
- H+ + Malonyl-acyl-carrierprotein- + Acetyl-ACP → CO2 + Acetoacetyl-ACP + ACP in the cytosol. Acyl-[acyl-carrier-protein]:malonyl-[acyl-carrier-protein] (EC 2.3.1.41, 2.3.1.85, 2.3.1.86, 2.3.1.179, 2.3.1.180), no gene assigned.
- NADP + (R)-3-Hydroxybutanoyl-[acyl-carrier protein] ⇌ NADPH + H+ + Acetoacetyl-ACP in the cytosol. (3R)-3-Hydroxybutanoyl-[acyl-carrier protein]:NADP+ oxidoreductase (EC 1.1.1.100, 2.3.1.85, 2.3.1.86), no gene assigned.
- ATP + CoA + H+ + Palmitate → PPi + AMP + Palmitoyl-CoA in the cytosol. Palmitate:CoA ligase (AMP-forming) (EC 6.2.1.3), no gene assigned.
- (R)-3-Hydroxybutanoyl-[acyl-carrier protein] ⇌ H2O + But-2-enoyl-[acyl-carrier protein] in the cytosol. (3R)-3-Hydroxybutanoyl-[acyl-carrier-protein] hydro-lyase (EC 4.2.1.58), no gene assigned.
- NADH + H+ + But-2-enoyl-[acyl-carrier protein] → NAD + Butyryl-ACP in the cytosol. Butyryl-[acyl-carrier protein]:malonyl-CoA (EC 1.3.1.9, 2.3.1.86), no gene assigned.
- NADPH + H+ + But-2-enoyl-[acyl-carrier protein] → NADP + Butyryl-ACP in the cytosol. Butyryl-[acyl-carrier protein]:malonyl-CoA (EC 1.3.1.10), no gene assigned.
- NADPH + H+ + 3-Oxostearoyl-[acp] → NADP + 3-Hydroxystearoyl-[acp] in the cytosol. 3oxoacyl-acp reductase (c18:0) (EC 1.1.1.100), no gene assigned.
- H2O + (2E)-Octadecenoyl-[acp] → 3-Hydroxystearoyl-[acp] in the cytosol. 3hydroxyacyl-acp dehydratase (c18:0) (EC 4.2.1.-), no gene assigned.
- NADH + H+ + (2E)-Octadecenoyl-[acp] → NAD + Stearoyl-[acyl-carrier protein] in the cytosol. rxn07579 (EC 1.3.1.-), no gene assigned.

Subsystem: Fatty acid biosynthesis